Model Exported from COBRA Toolbox (emilpaulitz/PCM): MetaCyc:glyoxylate cycle
Organism: Arabidopsis thaliana
3 reactions and 21 genes.

reaction | equation | compartment | EC | gene rule | PMID
R00342: (S)-malate:NAD+ oxidoreductase | NAD+ + Malate <-> NADH + Oxaloacetate + H+, proton | chloroplast | 1.1.1.37 | LOC107769200 or LOC107783258 or LOC107788327 or LOC107791360 or LOC107821463 | -
R00351: acetyl-CoA:oxaloacetate C-acetyltransferase (thioester-hydrolysing) | H2O, water + [FA0705] CoA 2:0 [Acetyl coenzyme A] + Oxaloacetate -> CoA + H+, proton + Citrate | chloroplast | 2.3.3.1, 2.3.3.3, 2.3.3.5, 2.3.3.16 | lcl_NW_015904983.1_prot_XP_016455133.1_49090 or lcl_NW_015920193.1_prot_XP_016469377.1_61924 or lcl_NW_015920193.1_prot_XP_016469378.1_61925 | -
R01325: citrate hydro-lyase (cis-aconitate-forming) | Citrate <-> H2O, water + cis-Aconitate | chloroplast | 4.2.1.3 | LOC107759563 or LOC107774559 or LOC107776610 or LOC107778837 or LOC107779772 or LOC107825601 or lcl_NW_015841390.1_prot_XP_016507965.1_21036 or lcl_NW_015867185.1_prot_XP_016433016.1_29207 or lcl_NW_015899629.1_prot_XP_016449602.1_44132 or lcl_NW_015899629.1_prot_XP_016449603.1_44133 or lcl_NW_015899629.1_prot_XP_016449604.1_44134 or lcl_NW_015901968.1_prot_XP_016452008.1_46293 or lcl_NW_015904475.1_prot_XP_016454642.1_48648 | -

Genes: LOC107769200, LOC107783258, LOC107788327, LOC107791360, LOC107821463, lcl_NW_015904983.1_prot_XP_016455133.1_49090, lcl_NW_015920193.1_prot_XP_016469377.1_61924, lcl_NW_015920193.1_prot_XP_016469378.1_61925, LOC107759563, LOC107774559, LOC107776610, LOC107778837, LOC107779772, LOC107825601, lcl_NW_015841390.1_prot_XP_016507965.1_21036, lcl_NW_015867185.1_prot_XP_016433016.1_29207, lcl_NW_015899629.1_prot_XP_016449602.1_44132, lcl_NW_015899629.1_prot_XP_016449603.1_44133, lcl_NW_015899629.1_prot_XP_016449604.1_44134, lcl_NW_015901968.1_prot_XP_016452008.1_46293, lcl_NW_015904475.1_prot_XP_016454642.1_48648